Pathway: Metabolic pathways - Edwardsiella piscicida EIB202 (part 4 of 8)
KEGG pathway etr01100
Organism: Edwardsiella piscicida EIB202 (Prokaryotes > Bacteria > Enterobacteria > Edwardsiella)
Genes are placed on KEGG's reference pathway by orthology. The organism may not use every step.

[dTDP-D-Fuc4NAc biosynthesis, Glc-1P => dTDP-D-Fuc4NAc (module M01025, complete in this genome)]
3. dTDP-4-oxo-6-deoxy-D-glucose <=> dTDP-4-amino-4,6-dideoxy-D-galactose. dTDP-4-amino-4,6-dideoxy-D-galactose + 2-Oxoglutarate <=> dTDP-4-oxo-6-deoxy-D-glucose + L-Glutamate (R04438, EC 2.6.1.59). Catalysed by dTDP-4-amino-4,6-dideoxygalactose transaminase: wecE (ETAE_0108).
4. dTDP-4-amino-4,6-dideoxy-D-galactose <=> dTDP-4-acetamido-4,6-dideoxy-alpha-D-galactose. Acetyl-CoA + dTDP-4-amino-4,6-dideoxy-D-galactose <=> CoA + dTDP-4-acetamido-4,6-dideoxy-alpha-D-galactose (R10142, EC 2.3.1.210). Catalysed by dTDP-4-amino-4,6-dideoxy-D-galactose acyltransferase: wecD (ETAE_0107).

[Serine biosynthesis, glycerate-3P => serine (module M00020, complete in this genome)]
1. 3-Phospho-D-glycerate <=> 3-Phosphonooxypyruvate. 3-Phospho-D-glycerate + NAD+ <=> 3-Phosphonooxypyruvate + NADH + H+ (R01513, EC 1.1.1.95). Catalysed by D-3-phosphoglycerate dehydrogenase / 2-oxoglutarate reductase: ETAE_2949.
2. 3-Phosphonooxypyruvate <=> O-Phospho-L-serine. O-Phospho-L-serine + 2-Oxoglutarate <=> 3-Phosphonooxypyruvate + L-Glutamate (R04173, EC 2.6.1.52). Catalysed by phosphoserine aminotransferase: serC.
3. O-Phospho-L-serine <=> L-Serine. O-Phospho-L-serine + H2O <=> L-Serine + Orthophosphate (R00582, EC 3.1.3.3). Catalysed by phosphoserine phosphatase: serB (ETAE_0539).

[Phenylalanine biosynthesis, chorismate => phenylpyruvate => phenylalanine (module M00024, complete in this genome)]
1. Chorismate <=> Prephenate (R01715, EC 5.4.99.5). Catalysed by chorismate mutase: ETAE_3049; chorismate mutase / prephenate dehydratase: pheA (ETAE_2835); chorismate mutase / prephenate dehydrogenase: tyrA (ETAE_2836).
2. Prephenate <=> Phenylpyruvate. Prephenate <=> Phenylpyruvate + H2O + CO2 (R01373, EC 4.2.1.51). Catalysed by chorismate mutase / prephenate dehydratase: pheA.
3. Phenylpyruvate <=> L-Phenylalanine. L-Phenylalanine + 2-Oxoglutarate <=> Phenylpyruvate + L-Glutamate (R00694, EC 2.6.1.1, 2.6.1.57, 2.6.1.9). Catalysed by aspartate aminotransferase: aspC (ETAE_1238); histidinol-phosphate aminotransferase: ETAE_0446, hisC; aromatic-amino-acid transaminase: ETAE_3187.

[Tyrosine biosynthesis, chorismate => HPP => tyrosine (module M00025, complete in this genome)]
1. Chorismate <=> Prephenate. Reaction R01715 (ETAE_3049, pheA, tyrA), as in step 1 of module M00024.
2. Prephenate <=> 3-(4-Hydroxyphenyl)pyruvate. Prephenate + NAD+ <=> 3-(4-Hydroxyphenyl)pyruvate + CO2 + NADH + H+ (R01728, EC 1.3.1.12). Catalysed by chorismate mutase / prephenate dehydrogenase: tyrA.
3. 3-(4-Hydroxyphenyl)pyruvate <=> L-Tyrosine. L-Tyrosine + 2-Oxoglutarate <=> 3-(4-Hydroxyphenyl)pyruvate + L-Glutamate (R00734, EC 2.6.1.1, 2.6.1.57, 2.6.1.9). Catalysed by aspartate aminotransferase: aspC; histidinol-phosphate aminotransferase: ETAE_0446, hisC; aromatic-amino-acid transaminase: ETAE_3187.

[Proline biosynthesis, glutamate => proline (module M00015, complete in this genome)]
1. L-Glutamate <=> L-Glutamyl 5-phosphate. ATP + L-Glutamate <=> ADP + L-Glutamyl 5-phosphate (R00239, EC 2.7.2.11). Catalysed by glutamate 5-kinase: proB (ETAE_0796).
2. L-Glutamyl 5-phosphate <=> L-Glutamate 5-semialdehyde. L-Glutamate 5-semialdehyde + Orthophosphate + NADP+ <=> L-Glutamyl 5-phosphate + NADPH + H+ (R03313, EC 1.2.1.41). Catalysed by glutamate-5-semialdehyde dehydrogenase: proA (ETAE_0797).
3. L-Glutamate 5-semialdehyde <=> (S)-1-Pyrroline-5-carboxylate. L-Glutamate 5-semialdehyde <=> (S)-1-Pyrroline-5-carboxylate + H2O (R03314). Non-enzymatic.
4. (S)-1-Pyrroline-5-carboxylate <=> L-Proline. L-Proline + NADP+ <=> (S)-1-Pyrroline-5-carboxylate + NADPH + H+ (R01251, EC 1.5.1.2). Catalysed by pyrroline-5-carboxylate reductase: proC (ETAE_3400).

[Phosphatidylethanolamine (PE) biosynthesis, PA => PS => PE (module M00093, complete in this genome)]
1. Phosphatidate <=> CDP-diacylglycerol. CTP + Phosphatidate <=> Diphosphate + CDP-diacylglycerol (R01799, EC 2.7.7.41). Catalysed by phosphatidate cytidylyltransferase: cdsA (ETAE_0743).
2. CDP-diacylglycerol <=> Phosphatidylserine. CDP-diacylglycerol + L-Serine <=> CMP + Phosphatidylserine (R01800, EC 2.7.8.8). Catalysed by CDP-diacylglycerol---serine O-phosphatidyltransferase: pssA (ETAE_0556).
3. Phosphatidylserine <=> Phosphatidylethanolamine. Phosphatidylserine <=> Phosphatidylethanolamine + CO2 (R02055, EC 4.1.1.65). Catalysed by phosphatidylserine decarboxylase: psd (ETAE_0342), ETAE_1933.

[Arginine biosynthesis, ornithine => arginine (module M00844, complete in this genome)]
1. Carbamoyl phosphate + L-Ornithine <=> L-Citrulline. Carbamoyl phosphate + L-Ornithine <=> Orthophosphate + L-Citrulline (R01398, EC 2.1.3.3). Catalysed by ornithine carbamoyltransferase: argI (ETAE_3111).
2. L-Citrulline + L-Aspartate <=> N-(L-Arginino)succinate. ATP + L-Citrulline + L-Aspartate <=> AMP + Diphosphate + N-(L-Arginino)succinate (R01954, EC 6.3.4.5). Catalysed by argininosuccinate synthase: ETAE_3480.
3. N-(L-Arginino)succinate <=> L-Arginine + Fumarate. N-(L-Arginino)succinate <=> Fumarate + L-Arginine (R01086, EC 4.3.2.1). Catalysed by argininosuccinate lyase: ETAE_3479.

[CMP-Neu5Ac biosynthesis, bacteria, UDP-GlcNAc => CMP-Neu5Ac (module M00922, complete in this genome)]
1. UDP-N-acetyl-alpha-D-glucosamine <=> N-Acetyl-D-mannosamine. UDP-N-acetyl-alpha-D-glucosamine + H2O <=> N-Acetyl-D-mannosamine + UDP (R00414, EC 3.2.1.183). Catalysed by UDP-N-acetylglucosamine 2-epimerase (hydrolysing): neuC (ETAE_1209).
2. N-Acetyl-D-mannosamine <=> N-Acetylneuraminate. N-Acetylneuraminate + Orthophosphate <=> N-Acetyl-D-mannosamine + Phosphoenolpyruvate + H2O (R01804, EC 2.5.1.56). Catalysed by N-acetylneuraminate synthase: neuB (ETAE_1207).
3. N-Acetylneuraminate <=> CMP-N-acetylneuraminate. CTP + N-Acetylneuraminate <=> Diphosphate + CMP-N-acetylneuraminate (R01117, EC 2.7.7.43). Catalysed by N-acylneuraminate cytidylyltransferase: neuA (ETAE_1208).

[Cysteine biosynthesis, serine => cysteine (module M00021, complete in this genome)]
1. L-Serine <=> O-Acetyl-L-serine. L-Serine + Acetyl-CoA <=> O-Acetyl-L-serine + CoA (R00586, EC 2.3.1.30). Catalysed by serine O-acetyltransferase: ETAE_1960, cysE (ETAE_3456).
2. O-Acetyl-L-serine + Hydrogen sulfide <=> L-Cysteine. O-Acetyl-L-serine + Hydrogen sulfide <=> L-Cysteine + Acetate (R00897, EC 2.5.1.47). Catalysed by cysteine synthase: ETAE_1134.

[C10-C20 isoprenoid biosynthesis, bacteria (module M00364, complete in this genome)]
1. Dimethylallyl diphosphate + Isopentenyl diphosphate <=> Geranyl diphosphate. Dimethylallyl diphosphate + Isopentenyl diphosphate <=> Diphosphate + Geranyl diphosphate (R01658, EC 2.5.1.1). Catalysed by farnesyl diphosphate synthase: ispA (ETAE_0980).
2. Geranyl diphosphate + Isopentenyl diphosphate <=> trans,trans-Farnesyl diphosphate. Geranyl diphosphate + Isopentenyl diphosphate <=> Diphosphate + trans,trans-Farnesyl diphosphate (R02003, EC 2.5.1.10). Catalysed by farnesyl diphosphate synthase: ispA.
3. trans,trans-Farnesyl diphosphate + Isopentenyl diphosphate <=> Geranylgeranyl diphosphate. Reaction R02061. No gene is listed for this step.

[Cysteine biosynthesis, homocysteine + serine => cysteine (module M00338, complete in this genome)]
1. L-Serine + L-Homocysteine <=> L-Cystathionine. L-Serine + L-Homocysteine <=> L-Cystathionine + H2O (R01290, EC 4.2.1.22). Catalysed by cystathionine beta-synthase: uptG (ETAE_1928).
2. L-Cystathionine <=> L-Cysteine. L-Cystathionine + H2O <=> L-Cysteine + Ammonia + 2-Oxobutanoate (R01001, EC 4.4.1.1). Catalysed by cystathionine gamma-lyase: metB (ETAE_1929).

[Glutathione biosynthesis, glutamate => glutathione (module M00118, complete in this genome)]
1. L-Glutamate <=> gamma-L-Glutamyl-L-cysteine. ATP + L-Glutamate + L-Cysteine <=> ADP + Orthophosphate + gamma-L-Glutamyl-L-cysteine (R00894, EC 6.3.2.2). Catalysed by glutamate---cysteine ligase: gshA (ETAE_2855).
2. gamma-L-Glutamyl-L-cysteine <=> Glutathione. ATP + gamma-L-Glutamyl-L-cysteine + Glycine <=> ADP + Orthophosphate + Glutathione (R00497, EC 6.3.2.3). Catalysed by glutathione synthase: gshB (ETAE_0278).

[Phosphate acetyltransferase-acetate kinase pathway, acetyl-CoA => acetate (module M00579, complete in this genome)]
1. Acetyl-CoA <=> Acetyl phosphate. Acetyl-CoA + Orthophosphate <=> CoA + Acetyl phosphate (R00230, EC 2.3.1.8). Catalysed by phosphate acetyltransferase: pta (ETAE_2398).
2. Acetyl phosphate <=> Acetate. ATP + Acetate <=> ADP + Acetyl phosphate (R00315, EC 2.7.2.1). Catalysed by acetate kinase: ackA (ETAE_2397).

[Glycogen degradation, glycogen => glucose-6P (module M00855, complete in this genome)]
1. Starch <=> D-Glucose 1-phosphate. Starch + Orthophosphate <=> Amylose + D-Glucose 1-phosphate (R02111, EC 2.4.1.1). Catalysed by glycogen phosphorylase: ETAE_2682, ETAE_3304, glgP (ETAE_3311); 4-alpha-glucanotransferase: malQ (ETAE_3305); glycogen debranching enzyme: glgX (ETAE_3308).
2. D-Glucose 1-phosphate <=> D-Glucose 6-phosphate (R08639, EC 5.4.2.2). Catalysed by phosphoglucomutase: ETAE_2605.

[Proline degradation, proline => glutamate (module M00970, complete in this genome)]
1. L-Proline <=> (S)-1-Pyrroline-5-carboxylate. L-Proline + Quinone <=> (S)-1-Pyrroline-5-carboxylate + Hydroquinone (R01253, EC 1.5.5.2). Catalysed by RHH-type transcriptional regulator, proline utilization regulon repressor / proline dehydrogenase / delta 1-pyrroline-5-carboxylate dehydrogenase: putA (ETAE_1658).
2. (S)-1-Pyrroline-5-carboxylate <=> L-Glutamate 5-semialdehyde. L-Glutamate 5-semialdehyde <=> (S)-1-Pyrroline-5-carboxylate + H2O (R03314). Non-enzymatic.
3. L-Glutamate 5-semialdehyde <=> L-Glutamate. L-Glutamate 5-semialdehyde + NADP+ + H2O <=> L-Glutamate + NADPH + H+ (R13148, EC 1.2.1.88). Catalysed by RHH-type transcriptional regulator, proline utilization regulon repressor / proline dehydrogenase / delta 1-pyrroline-5-carboxylate dehydrogenase: putA.

[UDP-ManNAcA biosynthesis, UDP-GlcNAc => UDP-ManNAcA (module M01014, complete in this genome)]
1. UDP-N-acetyl-alpha-D-glucosamine <=> UDP-N-acetyl-D-mannosamine (R00420, EC 5.1.3.14). Catalysed by UDP-N-acetylglucosamine 2-epimerase (non-hydrolysing): wecB (ETAE_0103).
2. UDP-N-acetyl-D-mannosamine <=> UDP-N-acetyl-D-mannosaminouronate. UDP-N-acetyl-D-mannosamine + 2 NAD+ + H2O <=> UDP-N-acetyl-D-mannosaminouronate + 2 NADH + 2 H+ (R03317, EC 1.1.1.336). Catalysed by UDP-N-acetyl-D-mannosaminuronic acid dehydrogenase: wecC (ETAE_0104).

[Cobalamin biosynthesis, anaerobic, uroporphyrinogen III => sirohydrochlorin => cobyrinate a,c-diamide (module M00924, partly present)]
1. Uroporphyrinogen III <=> Precorrin 2. Reaction R03194 (cysG, hemX), as in step 6 of module M00846.
2. Precorrin 2 <=> Sirohydrochlorin. Reaction R03947 (cysG), as in step 7 of module M00846.
3. Sirohydrochlorin <=> Cobalt-sirohydrochlorin. Sirohydrochlorin + Cobalt ion <=> Cobalt-sirohydrochlorin + 2 H+ (R05807, EC 4.99.1.3). Catalysed by sirohydrochlorin cobaltochelatase: cbiK (ETAE_1994).
4. Cobalt-sirohydrochlorin <=> Cobalt-factor III. Cobalt-sirohydrochlorin + S-Adenosyl-L-methionine <=> Cobalt-factor III + S-Adenosyl-L-homocysteine (R05808, EC 2.1.1.151). Catalysed by precorrin-2/cobalt-factor-2 C20-methyltransferase: cbiL (ETAE_1993).
5. Cobalt-factor III <=> Cobalt-precorrin 4. S-Adenosyl-L-methionine + Cobalt-factor III + Reduced acceptor <=> S-Adenosyl-L-homocysteine + Cobalt-precorrin 4 + Acceptor (R11580, EC 2.1.1.272). Catalysed by precorrin-3B C17-methyltransferase / cobalt-factor III methyltransferase: cbiH (ETAE_1996).
6. Cobalt-precorrin 4 <=> Cobalt-precorrin 5A. Cobalt-precorrin 4 + S-Adenosyl-L-methionine <=> Cobalt-precorrin 5A + S-Adenosyl-L-homocysteine (R05810, EC 2.1.1.271). Catalysed by precorrin-4/cobalt-precorrin-4 C11-methyltransferase: cbiF (ETAE_1998).
7. Cobalt-precorrin 5A <=> Cobalt-precorrin 5B. Cobalt-precorrin 5A + H2O <=> Cobalt-precorrin 5B + Acetaldehyde (R07772, EC 3.7.1.12). Catalysed by cobalt-precorrin 5A hydrolase: cbiG (ETAE_1997).
8. Cobalt-precorrin 5B <=> Cobalt-precorrin 6. Cobalt-precorrin 5B + S-Adenosyl-L-methionine <=> Cobalt-precorrin 6 + S-Adenosyl-L-homocysteine (R07773, EC 2.1.1.195). Catalysed by cobalt-precorrin-5B (C1)-methyltransferase: cbiD (ETAE_2001).
9. Cobalt-precorrin 6 <=> Cobalt-dihydro-precorrin 6. Cobalt-precorrin 6 + NADH + H+ <=> Cobalt-dihydro-precorrin 6 + NAD+ (R05812, EC 1.3.1.106). Catalysed by precorrin-6A/cobalt-precorrin-6A reductase: cbiJ (ETAE_1995).
10. Cobalt-dihydro-precorrin 6 <=> Cobalt-precorrin 7. Cobalt-dihydro-precorrin 6 + S-Adenosyl-L-methionine <=> Cobalt-precorrin 7 + S-Adenosyl-L-homocysteine + CO2 (R07774, EC 2.1.1.196). Catalysed by cobalt-precorrin-6B (C15)-methyltransferase: cbiT (ETAE_1999).
11. Cobalt-precorrin 7 <=> Cobalt-precorrin 8. Cobalt-precorrin 7 + S-Adenosyl-L-methionine <=> Cobalt-precorrin 8 + S-Adenosyl-L-homocysteine (R07775, EC 2.1.1.289). Catalysed by cobalt-precorrin-7 (C5)-methyltransferase: cbiE (ETAE_2000).
12. Cobalt-precorrin 8 <=> Cobyrinate (R05814, EC 5.4.99.60). Catalysed by precorrin-8X/cobalt-precorrin-8 methylmutase: cbiC (ETAE_2002).
13. Cobyrinate <=> Cob(II)yrinate a,c diamide. Cobyrinate + 2 L-Glutamine + 2 ATP + 2 H2O <=> Cob(II)yrinate a,c diamide + 2 L-Glutamate + 2 ADP + 2 Orthophosphate (R05815, EC 6.3.5.11). Catalysed by cobyrinic acid a,c-diamide synthase: cbiA (ETAE_2004).

[Reductive citrate cycle (Arnon-Buchanan cycle) (module M00173, partly present)]
1. Acetyl-CoA <=> Pyruvate. Reaction R01196 (nifJ, ETAE_2503), as in the alternative to steps 1-3 of module M00307. Alternatively: Reaction R10866 (nifJ, ETAE_2503), as in the alternative to steps 1-3 of module M00307.
2. Pyruvate <=> Phosphoenolpyruvate. ATP + Pyruvate + H2O <=> AMP + Phosphoenolpyruvate + Orthophosphate (R00199, EC 2.7.9.2). Catalysed by pyruvate, water dikinase: ppsA (ETAE_1789).
3. Phosphoenolpyruvate <=> Oxaloacetate. Orthophosphate + Oxaloacetate <=> H2O + Phosphoenolpyruvate + CO2 (R00345, EC 4.1.1.31). Catalysed by phosphoenolpyruvate carboxylase: ETAE_3484.
4. Oxaloacetate <=> (S)-Malate. Reaction R00342 (mdh), as in step 10 of module M00009.
5. (S)-Malate <=> Fumarate. Reaction R01082 (ETAE_2114, fumC), as in step 9 of module M00009.
6. Fumarate <=> Succinate. Reaction R02164 (sdhA, sdhB, sdhC, sdhD, frdA, frdB, frdC, frdD), as in step 8 of module M00009.
7. Succinate <=> Succinyl-CoA. Reaction R00405 (sucD, sucC), as in step 7 of module M00009.
8. Succinyl-CoA <=> 2-Oxoglutarate. Reaction R01197. No gene is listed for this step.
9. 2-Oxoglutarate <=> Isocitrate. Reaction R00267 (ETAE_2050), as in step 3 of module M00009.
10. Isocitrate <=> cis-Aconitate. Reaction R01900 (acnB), as in step 2 of module M00009.
11. cis-Aconitate <=> Citrate. Reaction R01325 (acnB), as in step 2 of module M00009.
12. Citrate <=> (3S)-Citryl-CoA. Reaction R01322. No gene is listed for this step.
13. (3S)-Citryl-CoA <=> Oxaloacetate + Acetyl-CoA. Reaction R00354. No gene is listed for this step.

[KDO2-lipid A biosynthesis, Raetz pathway, LpxL-LpxM type (module M00060, partly present)]
1. UDP-N-acetyl-alpha-D-glucosamine <=> UDP-3-O-(3-hydroxytetradecanoyl)-N-acetylglucosamine. (3R)-3-Hydroxytetradecanoyl-[acyl-carrier protein] + UDP-N-acetyl-alpha-D-glucosamine <=> Acyl-carrier protein + UDP-3-O-(3-hydroxytetradecanoyl)-N-acetylglucosamine (R04567, EC 2.3.1.129). Catalysed by UDP-N-acetylglucosamine acyltransferase: lpxA (ETAE_0749).
2. UDP-3-O-(3-hydroxytetradecanoyl)-N-acetylglucosamine <=> UDP-3-O-(3-hydroxytetradecanoyl)-D-glucosamine. UDP-3-O-(3-hydroxytetradecanoyl)-N-acetylglucosamine + H2O <=> UDP-3-O-(3-hydroxytetradecanoyl)-D-glucosamine + Acetate (R04587, EC 3.5.1.108). Catalysed by UDP-3-O-[3-hydroxymyristoyl] N-acetylglucosamine deacetylase: lpxC (ETAE_0643).
3. UDP-3-O-(3-hydroxytetradecanoyl)-D-glucosamine <=> UDP-2,3-bis(3-hydroxytetradecanoyl)glucosamine. UDP-3-O-(3-hydroxytetradecanoyl)-D-glucosamine + (3R)-3-Hydroxytetradecanoyl-[acyl-carrier protein] <=> UDP-2,3-bis(3-hydroxytetradecanoyl)glucosamine + Acyl-carrier protein (R04550, EC 2.3.1.191). Catalysed by UDP-3-O-[3-hydroxymyristoyl] glucosamine N-acyltransferase: lpxD (ETAE_0747).
4. UDP-2,3-bis(3-hydroxytetradecanoyl)glucosamine <=> Lipid X. Reaction R04549. No gene is listed for this step.
5. UDP-2,3-bis(3-hydroxytetradecanoyl)glucosamine + Lipid X <=> Lipid A disaccharide. UDP-2,3-bis(3-hydroxytetradecanoyl)glucosamine + Lipid X <=> UDP + Lipid A disaccharide (R04606, EC 2.4.1.182). Catalysed by lipid-A-disaccharide synthase: lpxB (ETAE_0750).
6. Lipid A disaccharide <=> 2,3,2'3'-Tetrakis(3-hydroxytetradecanoyl)-D-glucosaminyl-1,6-beta-D-glucosamine 1,4'-bisphosphate. ATP + Lipid A disaccharide <=> ADP + 2,3,2'3'-Tetrakis(3-hydroxytetradecanoyl)-D-glucosaminyl-1,6-beta-D-glucosamine 1,4'-bisphosphate (R04657, EC 2.7.1.130). Catalysed by tetraacyldisaccharide 4'-kinase: lpxK (ETAE_2171).
7. 2,3,2'3'-Tetrakis(3-hydroxytetradecanoyl)-D-glucosaminyl-1,6-beta-D-glucosamine 1,4'-bisphosphate <=> 3-Deoxy-D-manno-octulosonyl-lipid IV(A). 2,3,2'3'-Tetrakis(3-hydroxytetradecanoyl)-D-glucosaminyl-1,6-beta-D-glucosamine 1,4'-bisphosphate + CMP-3-deoxy-D-manno-octulosonate <=> 3-Deoxy-D-manno-octulosonyl-lipid IV(A) + CMP (R04658, EC 2.4.99.12). Catalysed by 3-deoxy-D-manno-octulosonic-acid transferase: waaA (ETAE_0072).
8. 3-Deoxy-D-manno-octulosonyl-lipid IV(A) <=> KDO2-lipid IVA. 3-Deoxy-D-manno-octulosonyl-lipid IV(A) + CMP-3-deoxy-D-manno-octulosonate <=> KDO2-lipid IVA + CMP (R05074, EC 2.4.99.13). Catalysed by 3-deoxy-D-manno-octulosonic-acid transferase: waaA.
9. KDO2-lipid IVA <=> Lauroyl-KDO2-lipid IV(A). Dodecanoyl-[acyl-carrier protein] + KDO2-lipid IVA <=> Lauroyl-KDO2-lipid IV(A) + Acyl-carrier protein (R05146, EC 2.3.1.241). Catalysed by Kdo2-lipid IVA lauroyltransferase/acyltransferase: htrB (ETAE_0468).
10. Lauroyl-KDO2-lipid IV(A) <=> KDO2-lipid A. Tetradecanoyl-[acp] + Lauroyl-KDO2-lipid IV(A) <=> KDO2-lipid A + Acyl-carrier protein (R05075, EC 2.3.1.243). Catalysed by lauroyl-Kdo2-lipid IVA myristoyltransferase: msbB (ETAE_1445).

[Pimeloyl-ACP biosynthesis, BioC-BioH pathway, malonyl-ACP => pimeloyl-ACP (module M00572, partly present)]
1. Malonyl-[acyl-carrier protein] <=> Malonyl-[acp] methyl ester. S-Adenosyl-L-methionine + Malonyl-[acyl-carrier protein] <=> S-Adenosyl-L-homocysteine + Malonyl-[acp] methyl ester (R09543, EC 2.1.1.197). Catalysed by malonyl-CoA O-methyltransferase: bioC (ETAE_2551).
2. Malonyl-[acp] methyl ester <=> 3-Ketoglutaryl-[acp] methyl ester. Malonyl-[acp] methyl ester + Malonyl-[acyl-carrier protein] <=> 3-Ketoglutaryl-[acp] methyl ester + CO2 + Acyl-carrier protein (R10115, EC 2.3.1.179, 2.3.1.41). Catalysed by 3-oxoacyl-[acyl-carrier-protein] synthase I: ETAE_0826, ETAE_2421; 3-oxoacyl-[acyl-carrier-protein] synthase II: fabF1, fabF2.
3. 3-Ketoglutaryl-[acp] methyl ester <=> 3-Hydroxyglutaryl-[acp] methyl ester. 3-Ketoglutaryl-[acp] methyl ester + NADPH + H+ <=> 3-Hydroxyglutaryl-[acp] methyl ester + NADP+ (R10116, EC 1.1.1.100). Catalysed by 3-oxoacyl-[acyl-carrier protein] reductase: fabG1, fabG2, fabG3.
4. 3-Hydroxyglutaryl-[acp] methyl ester <=> Enoylglutaryl-[acp] methyl ester. 3-Hydroxyglutaryl-[acp] methyl ester <=> Enoylglutaryl-[acp] methyl ester + H2O (R10117, EC 4.2.1.59). Catalysed by 3-hydroxyacyl-[acyl-carrier-protein] dehydratase: fabZ.
5. Enoylglutaryl-[acp] methyl ester <=> Glutaryl-[acp] methyl ester. Reaction R10118. No gene is listed for this step.
6. Glutaryl-[acp] methyl ester <=> 3-Ketopimeloyl-[acp] methyl ester. Glutaryl-[acp] methyl ester + Malonyl-[acyl-carrier protein] <=> 3-Ketopimeloyl-[acp] methyl ester + CO2 + Acyl-carrier protein (R10119, EC 2.3.1.179, 2.3.1.41). Catalysed by 3-oxoacyl-[acyl-carrier-protein] synthase I: ETAE_0826, ETAE_2421; 3-oxoacyl-[acyl-carrier-protein] synthase II: fabF1, fabF2.
7. 3-Ketopimeloyl-[acp] methyl ester <=> 3-Hydroxypimeloyl-[acp] methyl ester. 3-Ketopimeloyl-[acp] methyl ester + NADPH + H+ <=> 3-Hydroxypimeloyl-[acp] methyl ester + NADP+ (R10120, EC 1.1.1.100). Catalysed by 3-oxoacyl-[acyl-carrier protein] reductase: fabG1, fabG2, fabG3.
8. 3-Hydroxypimeloyl-[acp] methyl ester <=> Enoylpimeloyl-[acp] methyl ester. 3-Hydroxypimeloyl-[acp] methyl ester <=> Enoylpimeloyl-[acp] methyl ester + H2O (R10121, EC 4.2.1.59). Catalysed by 3-hydroxyacyl-[acyl-carrier-protein] dehydratase: fabZ.
9. Enoylpimeloyl-[acp] methyl ester <=> Pimeloyl-[acyl-carrier protein] methyl ester. Reaction R10122. No gene is listed for this step.
10. Pimeloyl-[acyl-carrier protein] methyl ester <=> Pimeloyl-[acyl-carrier protein]. Pimeloyl-[acyl-carrier protein] methyl ester + H2O <=> Pimeloyl-[acyl-carrier protein] + Methanol (R09725, EC 3.1.1.85). Catalysed by pimeloyl-[acyl-carrier protein] methyl ester esterase: ETAE_3286.

[Cobalamin biosynthesis, aerobic, uroporphyrinogen III => precorrin 2 => cobyrinate a,c-diamide (module M00925, partly present)]
1. Uroporphyrinogen III <=> Precorrin 2. Reaction R03194 (cysG, hemX), as in step 6 of module M00846.
2. Precorrin 2 <=> Precorrin 3A. S-Adenosyl-L-methionine + Precorrin 2 <=> S-Adenosyl-L-homocysteine + Precorrin 3A + H+ (R03948, EC 2.1.1.130). Catalysed by precorrin-2/cobalt-factor-2 C20-methyltransferase: cbiL.
3. Precorrin 3A <=> Precorrin 3B. Reaction R05217. No gene is listed for this step.
4. Precorrin 3B <=> Precorrin 4. S-Adenosyl-L-methionine + Precorrin 3B <=> S-Adenosyl-L-homocysteine + Precorrin 4 (R05180, EC 2.1.1.131). Catalysed by precorrin-3B C17-methyltransferase / cobalt-factor III methyltransferase: cbiH.
5. Precorrin 4 <=> Precorrin 5. S-Adenosyl-L-methionine + Precorrin 4 <=> S-Adenosyl-L-homocysteine + Precorrin 5 (R05181, EC 2.1.1.133). Catalysed by precorrin-4/cobalt-precorrin-4 C11-methyltransferase: cbiF.
6. Precorrin 5 <=> Precorrin 6X. Reaction R05219. No gene is listed for this step.
7. Precorrin 6X <=> Precorrin 6Y. Precorrin 6Y + NADP+ <=> Precorrin 6X + NADPH + H+ (R05150, EC 1.3.1.54). Catalysed by precorrin-6A/cobalt-precorrin-6A reductase: cbiJ.
8. Precorrin 6Y <=> Precorrin 8X. Reaction R05149. No gene is listed for this step.
9. Precorrin 8X <=> Hydrogenobyrinate (R05177, EC 5.4.99.61). Catalysed by precorrin-8X/cobalt-precorrin-8 methylmutase: cbiC.
10. Hydrogenobyrinate <=> Hydrogenobyrinate a,c diamide. Hydrogenobyrinate + 2 L-Glutamine + 2 ATP + 2 H2O <=> Hydrogenobyrinate a,c diamide + 2 Orthophosphate + 2 L-Glutamate + 2 ADP (R05224, EC 6.3.5.9). Catalysed by cobyrinic acid a,c-diamide synthase: cbiA.
11. Hydrogenobyrinate a,c diamide <=> Cob(II)yrinate a,c diamide. Reaction R05227. No gene is listed for this step.

[Thiamine biosynthesis, prokaryotes, AIR (+ DXP/tyrosine) => TMP/TPP (module M00127, partly present)]
1. Sulfur-carrier protein <=> Adenylyl-[sulfur-carrier protein]. Reaction R07459. No gene is listed for this step.
2. Adenylyl-[sulfur-carrier protein] <=> Thiocarboxy-[sulfur-carrier protein]. [Enzyme]-S-sulfanylcysteine + Adenylyl-[sulfur-carrier protein] + Reduced acceptor <=> AMP + Thiocarboxy-[sulfur-carrier protein] + [Enzyme]-cysteine + Acceptor (R07461, EC 2.8.1.4). Catalysed by tRNA uracil 4-sulfurtransferase: thiI (ETAE_0982).
3. New starting compound: L-Tyrosine <=> Iminoglycine. Reaction R10246. No gene is listed for this step.
4. 1-Deoxy-D-xylulose 5-phosphate + Iminoglycine + Thiocarboxy-[sulfur-carrier protein] <=> 2-[(2R,5Z)-2-Carboxy-4-methylthiazol-5(2H)-ylidene]ethyl phosphate. Reaction R10247. No gene is listed for this step.
5. 2-[(2R,5Z)-2-Carboxy-4-methylthiazol-5(2H)-ylidene]ethyl phosphate <=> 2-(2-Carboxy-4-methylthiazol-5-yl)ethyl phosphate. Reaction R09977. No gene is listed for this step.
6. New starting compound: Aminoimidazole ribotide <=> 4-Amino-2-methyl-5-(phosphooxymethyl)pyrimidine. Aminoimidazole ribotide + S-Adenosyl-L-methionine <=> 4-Amino-2-methyl-5-(phosphooxymethyl)pyrimidine + 5'-Deoxyadenosine + L-Methionine + Formate + CO (R03472, EC 4.1.99.17). Catalysed by phosphomethylpyrimidine synthase: thiC (ETAE_0178).
7. 4-Amino-2-methyl-5-(phosphooxymethyl)pyrimidine <=> 4-Amino-5-hydroxymethyl-2-methylpyrimidine diphosphate. Reaction R04509 (thiD), as in step 3 of module M00899.
8. 4-Amino-5-hydroxymethyl-2-methylpyrimidine diphosphate + 2-(2-Carboxy-4-methylthiazol-5-yl)ethyl phosphate <=> Thiamin monophosphate. 4-Amino-5-hydroxymethyl-2-methylpyrimidine diphosphate + 2-(2-Carboxy-4-methylthiazol-5-yl)ethyl phosphate <=> Thiamin monophosphate + Diphosphate + CO2 (R10712, EC 2.5.1.3). Catalysed by thiamine-phosphate pyrophosphorylase: thiE.
9. Thiamin monophosphate <=> Thiamin diphosphate. ATP + Thiamin monophosphate <=> ADP + Thiamin diphosphate (R00617, EC 2.7.4.16). Catalysed by thiamine-monophosphate kinase: thiL (ETAE_0977).

[Dissimilatory nitrate reduction, nitrate => ammonia (module M00530, partly present)]
1. Nitrate <=> Nitrite. Nitrite + Acceptor + H2O <=> Nitrate + Reduced acceptor (R00798, EC 1.7.99.-). Catalysed by nitrate reductase / nitrite oxidoreductase, alpha subunit: narG (ETAE_0251); nitrate reductase / nitrite oxidoreductase, beta subunit: narH (ETAE_0250); nitrate reductase gamma subunit: narI (ETAE_0248); nitrate reductase (cytochrome): napA (ETAE_1116); nitrate reductase (cytochrome), electron transfer subunit: napB (ETAE_1119). Alternatively: Nitrate + Hydroquinone <=> Nitrite + Quinone + H2O (R09497, EC 1.7.5.1). Catalysed by nitrate reductase / nitrite oxidoreductase, alpha subunit: narG; nitrate reductase / nitrite oxidoreductase, beta subunit: narH; nitrate reductase gamma subunit: narI. Alternatively: 2 Ferrocytochrome + Nitrate <=> 2 Ferricytochrome + Nitrite + H2O (R03071, EC 1.9.6.1). Catalysed by nitrate reductase (cytochrome): napA.
2. Nitrite <=> Ammonia. Ammonia + 2 H2O + 6 Ferricytochrome c <=> Nitrite + 6 Ferrocytochrome c + 6 H+ (R05712, EC 1.7.2.2). Catalysed by nitrite reductase (cytochrome c-552): nrfA (ETAE_2795).

[Cysteine biosynthesis, methionine => cysteine (module M00609, partly present)]
1. L-Methionine <=> S-Adenosyl-L-methionine. Orthophosphate + Diphosphate + S-Adenosyl-L-methionine <=> ATP + L-Methionine + H2O (R00177, EC 2.5.1.6). Catalysed by S-adenosylmethionine synthetase: metK (ETAE_2964).
2. S-Adenosyl-L-methionine <=> S-Adenosyl-L-homocysteine. Reaction R10404. No gene is listed for this step.
3. S-Adenosyl-L-homocysteine <=> S-Ribosyl-L-homocysteine. S-Adenosyl-L-homocysteine + H2O <=> S-Ribosyl-L-homocysteine + Adenine (R00194, EC 3.2.2.9). Catalysed by adenosylhomocysteine nucleosidase: mtnA (ETAE_2773).
4. S-Ribosyl-L-homocysteine <=> L-Homocysteine. S-Ribosyl-L-homocysteine <=> (S)-4,5-Dihydroxypentane-2,3-dione + L-Homocysteine (R01291, EC 4.4.1.21). Catalysed by S-ribosylhomocysteine lyase: luxS (ETAE_2854).
5. L-Homocysteine <=> L-Cystathionine. Reaction R10305. No gene is listed for this step.
6. L-Cystathionine <=> L-Cysteine. Reaction R01001 (metB), as in step 2 of module M00338.

[GABA (gamma-Aminobutyrate) shunt (module M00027, partly present)]
1. L-Glutamate <=> 4-Aminobutanoate. L-Glutamate <=> 4-Aminobutanoate + CO2 (R00261, EC 4.1.1.15). Catalysed by glutamate decarboxylase: gadB2.
2. 4-Aminobutanoate <=> Succinate semialdehyde. Reaction R01648 or R10178. No gene is listed for this step.
3. Succinate semialdehyde <=> Succinate. Succinate semialdehyde + NAD+ + H2O <=> Succinate + NADH + H+ (R00713, EC 1.2.1.16). Catalysed by succinate-semialdehyde dehydrogenase / glutarate-semialdehyde dehydrogenase: gabD (ETAE_0571). Alternatively: Succinate semialdehyde + NADP+ + H2O <=> Succinate + NADPH + H+ (R00714, EC 1.2.1.16, 1.2.1.79). Catalysed by succinate-semialdehyde dehydrogenase / glutarate-semialdehyde dehydrogenase: gabD.

[Isoleucine biosynthesis, pyruvate => 2-oxobutanoate (module M00535, partly present)]
1. Pyruvate <=> (R)-2-Methylmalate. Reaction R07399. No gene is listed for this step.
2. (R)-2-Methylmalate <=> 2-Methylmaleate. (R)-2-Methylmalate <=> 2-Methylmaleate + H2O (R03896, EC 4.2.1.35). Catalysed by 3-isopropylmalate/(R)-2-methylmalate dehydratase large subunit: leuC, ETAE_2033; 3-isopropylmalate/(R)-2-methylmalate dehydratase small subunit: leuD1, leuD2, ETAE_2034.
3. 2-Methylmaleate <=> D-erythro-3-Methylmalate. 2-Methylmaleate + H2O <=> D-erythro-3-Methylmalate (R03898, EC 4.2.1.35). Catalysed by 3-isopropylmalate/(R)-2-methylmalate dehydratase large subunit: leuC, ETAE_2033; 3-isopropylmalate/(R)-2-methylmalate dehydratase small subunit: leuD1, leuD2, ETAE_2034.
4. D-erythro-3-Methylmalate <=> 2-Oxobutanoate. 2-Oxobutanoate + CO2 + NADH + H+ <=> D-erythro-3-Methylmalate + NAD+ (R00994, EC 1.1.1.85). Catalysed by 3-isopropylmalate dehydrogenase: leuB.

[Ketone body biosynthesis, acetyl-CoA => acetoacetate/3-hydroxybutyrate/acetone (module M00088, partly present)]
1. Acetyl-CoA <=> Acetoacetyl-CoA. 2 Acetyl-CoA <=> CoA + Acetoacetyl-CoA (R00238, EC 2.3.1.9). Catalysed by acetyl-CoA C-acetyltransferase: ETAE_2015, ETAE_2121.
2. Acetoacetyl-CoA + Acetyl-CoA <=> (S)-3-Hydroxy-3-methylglutaryl-CoA. Reaction R01978. No gene is listed for this step.
3. (S)-3-Hydroxy-3-methylglutaryl-CoA <=> Acetoacetate + Acetyl-CoA. (S)-3-Hydroxy-3-methylglutaryl-CoA <=> Acetyl-CoA + Acetoacetate (R01360, EC 4.1.3.4). Catalysed by hydroxymethylglutaryl-CoA lyase: ETAE_2032.
4. Acetoacetate <=> (R)-3-Hydroxybutanoate. (R)-3-Hydroxybutanoate + NAD+ <=> Acetoacetate + NADH + H+ (R01361, EC 1.1.1.30). Catalysed by 3-hydroxybutyrate dehydrogenase: ETAE_2118.
5. From the product of step 3: Acetoacetate <=> Acetone. Reaction R01366. No gene is listed for this step.

[Polyamine biosynthesis, arginine => agmatine => putrescine => spermidine (module M00133, partly present)]
1. L-Arginine <=> Agmatine. L-Arginine <=> Agmatine + CO2 (R00566, EC 4.1.1.19). Catalysed by arginine decarboxylase: speF2 (ETAE_0259), speA (ETAE_2963), ETAE_3003.
2. Agmatine <=> Putrescine. Agmatine + H2O <=> Putrescine + Urea (R01157, EC 3.5.3.11). Catalysed by agmatinase: speB (ETAE_2962).
3. New starting compound: S-Adenosyl-L-methionine <=> S-Adenosylmethioninamine. Reaction R00178. No gene is listed for this step.
4. S-Adenosylmethioninamine + Putrescine <=> Spermidine. Reaction R01920. No gene is listed for this step.

[GDP-DDmanHep biosynthesis, sedoheptulose-7P => GDP-DDmanHep (module M01028, partly present)]
1. Sedoheptulose 7-phosphate <=> D-glycero-alpha-D-manno-Heptose 7-phosphate (R09769, EC 5.3.1.28). Catalysed by D-sedoheptulose 7-phosphate isomerase: gmhA.
2. D-glycero-alpha-D-manno-Heptose 7-phosphate <=> D-glycero-alpha-D-manno-Heptose 1,7-bisphosphate. Reaction R09770. No gene is listed for this step.
3. D-glycero-alpha-D-manno-Heptose 1,7-bisphosphate <=> D-glycero-alpha-D-manno-Heptose 1-phosphate. D-glycero-alpha-D-manno-Heptose 1,7-bisphosphate + H2O <=> D-glycero-alpha-D-manno-Heptose 1-phosphate + Orthophosphate (R09771, EC 3.1.3.83). Catalysed by D-glycero-D-manno-heptose 1,7-bisphosphate phosphatase: ETAE_0554.
4. D-glycero-alpha-D-manno-Heptose 1-phosphate <=> GDP-D-glycero-alpha-D-manno-heptose. Reaction R09772. No gene is listed for this step.

[Further reactions]
- 3-Oxohexanoyl-CoA <=> Butanoyl-CoA + Acetyl-CoA. Acetyl-CoA + Butanoyl-CoA <=> CoA + 3-Oxohexanoyl-CoA (R01177, EC 2.3.1.9). Catalysed by acetyl-CoA C-acetyltransferase: ETAE_2015, ETAE_2121.
- 3-Oxopropanoate <=> 3-Hydroxypropanoate. 3-Hydroxypropanoate + NADP+ <=> 3-Oxopropanoate + NADPH + H+ (R09289, EC 1.1.1.-). Catalysed by 3-hydroxy acid dehydrogenase / malonic semialdehyde reductase: ETAE_1724.
- Propenoyl-CoA <=> Propanoyl-CoA. Propanoyl-CoA + NADP+ <=> Propenoyl-CoA + NADPH + H+ (R00919, EC 1.3.1.-). Catalysed by acrylyl-CoA reductase (NADPH): ETAE_3141.
- Acetaldehyde <=> Acetyl-CoA. Acetaldehyde + CoA + NAD+ <=> Acetyl-CoA + NADH + H+ (R00228, EC 1.2.1.10). Catalysed by acetaldehyde dehydrogenase / alcohol dehydrogenase: adhE (ETAE_1508).
- 2-Oxoglutarate <=> L-Glutamate. L-Glutamate + NADP+ + H2O <=> 2-Oxoglutarate + Ammonia + NADPH + H+ (R00248, EC 1.4.1.13, 1.4.1.4). Catalysed by glutamate dehydrogenase (NADP+): ETAE_3353; glutamate synthase (NADPH) large chain: gltB (ETAE_0527); glutamate synthase (NADPH) small chain: gltD (ETAE_0526).
- D-Erythrose 4-phosphate + Glycerone phosphate <=> Sedoheptulose 1,7-bisphosphate. Sedoheptulose 1,7-bisphosphate <=> Glycerone phosphate + D-Erythrose 4-phosphate (R01829, EC 4.1.2.13). Catalysed by fructose-bisphosphate aldolase, class II: fbaA.
- 5'-Methylthioadenosine <=> 5-Methylthio-D-ribose. 5'-Methylthioadenosine + H2O <=> Adenine + 5-Methylthio-D-ribose (R01401, EC 3.2.2.9). Catalysed by adenosylhomocysteine nucleosidase: mtnA.
- 5'-Methylthioadenosine <=> S-Methyl-5-thio-D-ribose 1-phosphate. 5'-Methylthioadenosine + Orthophosphate <=> Adenine + S-Methyl-5-thio-D-ribose 1-phosphate (R01402, EC 2.4.2.28). Catalysed by purine-nucleoside/S-methyl-5'-thioadenosine phosphorylase / adenosine deaminase: ETAE_2830.
- 4-Methylthio-2-oxobutanoic acid <=> L-Methionine. 4-Methylthio-2-oxobutanoic acid + L-Glutamate <=> L-Methionine + 2-Oxoglutarate (R07396, EC 2.6.1.57). Catalysed by aromatic-amino-acid transaminase: ETAE_3187.
- trans-Anhydromevalonate 5-phosphate <=> Isopentenyl phosphate. trans-Anhydromevalonate 5-phosphate <=> Isopentenyl phosphate + CO2 (R12895, EC 4.1.1.126). Catalysed by flavin prenyltransferase: ETAE_2408.
- 5-Oxopentanoate <=> Glutarate. 5-Oxopentanoate + NAD+ + H2O <=> Glutarate + NADH + H+ (R02401, EC 1.2.1.20). Catalysed by succinate-semialdehyde dehydrogenase / glutarate-semialdehyde dehydrogenase: gabD.
- L-Lysine <=> D-Lysine (R00460, EC 5.1.1.10). Catalysed by amino-acid racemase: ETAE_1150.
- Hydroxypyruvate <=> D-Glycerate. D-Glycerate + NAD+ <=> Hydroxypyruvate + NADH + H+ (R01388, EC 1.1.1.81). Catalysed by glyoxylate/hydroxypyruvate reductase: ETAE_1416.
- D-Glycerate <=> 2-Phospho-D-glycerate. D-Glycerate + ATP <=> 2-Phospho-D-glycerate + ADP (R08572, EC 2.7.1.165). Catalysed by glycerate 2-kinase: glxK (ETAE_3323).
